KBase model GCF_000225465.1: Sulfur metabolism
Organism: Buchnera aphidicola str. Ua (Uroleucon ambrosiae)
3 reactions and 3 genes.
The model file names no subsystems; reactions are grouped by the subsystem or pathway that their identifiers have in BiGG, VMH, KEGG or MetaCyc, so a group may be only a fragment of its pathway.

reaction | equation | compartment | EC | gene rule | PMID
rxn05256_c0: AMP,sulfite:thioredoxin-disulfide oxidoreductase(adenosine-5'-phosphosulfate-forming) | APS + trdrd → AMP + H+ + Sulfite + trdox | cytosol | 1.8.4.10 | BUAMB_RS02010 | -
rxn00623_c0: hydrogen-sulfide:NADP+ oxidoreductase | 3 H2O + 3 NADP + H2S ⇌ 3 NADPH + 3 H+ + Sulfite | cytosol | 1.8.1.2, 1.8.2.2 | BUAMB_RS02015 and BUAMB_RS02020 | -
rxn05239_c0: adenosine 3',5'-bisphosphate,sulfite:oxidized-thioredoxin oxidoreductase (3'-phosphoadenosine-5'-phosphosulfate -forming) | 3-phosphoadenylylsulfate + trdrd → Adenosine 3-5-bisphosphate + H+ + Sulfite + trdox | cytosol | 1.8.4.8 | BUAMB_RS02010 | -